One subsystem of HS (PaulineGHG/aucomana), a genome-scale metabolic model of an organism or community that the file does not name: 4 reactions and 5 genes.

- ATP + 4-amino-2-methyl-5-pyrimidinemethanol -> H+ + ADP + 4-amino-2-methyl-5-(phosphooxymethyl)pyrimidine in the cytosol. ATP:4-amino-5-hydroxymethyl-2-methylpyrimidine 5-phosphotransferase, encoded by (EcHS_A2553) or (EcHS_A2239).
- 4-amino-2-methyl-5-(phosphooxymethyl)pyrimidine + ATP -> 4-amino-2-methyl-5-(diphosphooxymethyl)pyrimidine + ADP in the cytosol. phosphomethylpyrimidine kinase, encoded by EcHS_A2239.
- 4-methyl-5-(2-phosphooxyethyl)thiazole + 4-amino-2-methyl-5-(diphosphooxymethyl)pyrimidine + H+ -> thiamine phosphate + diphosphate in the cytosol. thiamine-phosphate pyrophosphorylase, encoded by EcHS_A4227.
- 5-(2-hydroxyethyl)-4-methylthiazole + ATP -> 4-methyl-5-(2-phosphooxyethyl)thiazole + ADP + H+ in the cytosol. hydroxyethylthiazole kinase, encoded by (EcHS_A0496) or (EcHS_A2240).

Genes: EcHS_A2553, EcHS_A2239, EcHS_A4227, EcHS_A0496, EcHS_A2240

Subsystem: thiamine formation from pyrithiamine and oxythiamine (yeast)